Histidine metabolism in Blautia sp. CAG:257
Subsystem of 1262756.0 (lanl/friendlyNets), a genome-scale metabolic model of Blautia sp. CAG:257. It holds 11 reactions and 11 genes.
The model file names no subsystems; reactions are grouped by the subsystem or pathway that their identifiers have in BiGG, VMH, KEGG or MetaCyc, so a group may be only a fragment of its pathway.

reaction | equation | compartment | EC | gene rule | PMID
5-Amino-2-oxopentanoate:2-oxoglutarate aminotransferase | L-histidinol-phosphate + 2-Oxoglutarate <-> imidazole acetol-phosphate + L-Glutamate | cytosol | 2.6.1.9 | CDA05308.1 | -
1-(5-phospho-D-ribosyl)-ATP:diphosphate phospho-alpha-D-ribosyl-transferase | ATP + PRPP -> Phosphoribosyl-ATP + PPi + H+ | cytosol | 2.4.2.17 | CDA06850.1 or CDA06851.1 | -
Phosphoribosyl-ATP pyrophosphohydrolase | H2O + Phosphoribosyl-ATP -> PPi + 2 H+ + Phosphoribosyl-AMP | cytosol | 3.6.1.31 | CDA06854.1 | -
1-(5-phospho-D-ribosyl)-AMP 1,6-hydrolase | Phosphoribosyl-AMP + H2O <-> phosphoribosylformiminoaicar-phosphate | cytosol | 3.5.4.19 | CDA06854.1 | -
N-(5'-Phospho-D-ribosylformimino)-5-amino-1- (5''-phospho-D-ribosyl)-4-imidazolecarboxamide ketol-isomerase | H+ + phosphoribosylformiminoaicar-phosphate <-> phosphoribulosylformimino-AICAR-phosphate | cytosol | 5.3.1.16 | CDA06062.1 | -
Imidazole-glycerol-3-phosphate synthase | L-Glutamine + phosphoribulosylformimino-AICAR-phosphate -> D-erythro-imidazol-glycerol-phosphate + L-Glutamate + 2 H+ + AICAR | cytosol | 2.4.2.-, 4.1.3.-, 4.3.2.10 | CDA05669.1 or CDA05668.1 | -
D-erythro-1-(Imidazol-4-yl)glycerol 3-phosphate hydro-lyase | D-erythro-imidazol-glycerol-phosphate -> H2O + imidazole acetol-phosphate | cytosol | 4.2.1.19 | CDA06853.1 | -
L-Histidinol-phosphate phosphohydrolase | H2O + L-histidinol-phosphate -> L-Histidinol + Phosphate | cytosol | 3.1.3.15 | CDA06006.1 | -
L-Histidinol:NAD+ oxidoreductase | NAD + L-Histidinol <-> L-Histidinal + NADH + H+ | cytosol | 1.1.1.23 | CDA06852.1 | -
L-Histidinal:NAD+ oxidoreductase | H2O + NAD + L-Histidinal -> L-Histidine + NADH + 2 H+ | cytosol | 1.1.1.23 | CDA06852.1 | -
Imidazole acetaldehyde:NAD+ oxidoreductase | Imidazole acetaldehyde + H2O + NAD -> 4-Imidazoleacetate + NADH + 2 H+ | cytosol | 1.2.1.3 | CDA05839.1 | -

Genes: CDA05308.1, CDA06850.1, CDA06851.1, CDA06006.1, CDA06852.1, CDA06854.1, CDA06062.1, CDA05669.1, CDA05668.1, CDA05839.1, CDA06853.1